Reactions with no subsystem in Companilactobacillus paralimentarius (part 2 of 2)
Subsystem of Lactobacillus paralimentarius DSM 13961 = JCM 10707 (Tjmoutinho/Lactobacillus), a genome-scale metabolic model of Companilactobacillus paralimentarius. It holds 307 reactions and 222 genes.

reaction | equation | compartment | EC | gene rule | PMID
11-methyl-3-hydroxy-dodecanoyl-ACP hydro-lyase | 11-methyl-3-hydroxy-dodecanoyl-ACP => H2O + 11-methyl-trans-dodec-2-enoyl-ACP | cytosol | 4.2.1.0 | - | -
11-methyl-trans-dodec-2-enoyl-ACP:NADP+ oxidoreductase (A-specific) | NADPH + H+ + 11-methyl-trans-dodec-2-enoyl-ACP => NADP + 11-methyl-dodecanoyl-ACP | cytosol | 1.3.1.0 | - | -
11-methyl-dodecanoyl-ACP:malonyl-[acyl-carrier-protein] C-acyltransferase (decarboxylating) | Malonyl-acyl-carrierprotein- + 11-methyl-dodecanoyl-ACP => CO2 + ACP + 13-methyl-3-oxo-tetra-decanoyl-ACP | cytosol | 2.3.1.0 | - | -
13-methyl-3-oxo-tetra-decanoyl-ACP:NADP+ oxidoreductase | NADPH + H+ + 13-methyl-3-oxo-tetra-decanoyl-ACP => NADP + 13-methyl-3-hydroxy-tetra-decanoyl-ACP | cytosol | 1.1.1.0 | - | -
13-methyl-3-hydroxy-tetra-decanoyl-ACP hydro-lyase | 13-methyl-3-hydroxy-tetra-decanoyl-ACP => H2O + 13-methyl-trans-tetra-dec-2-enoyl-ACP | cytosol | 4.2.1.0 | - | -
13-methyl-trans-tetra-dec-2-enoyl-ACP:NADP+ oxidoreductase (A-specific) | NADPH + H+ + 13-methyl-trans-tetra-dec-2-enoyl-ACP => NADP + 13-methyl-tetra-decanoyl-ACP | cytosol | 1.3.1.0 | - | -
13-methyl-tetra-decanoyl-ACP:malonyl-[acyl-carrier-protein] C-acyltransferase (decarboxylating) | Malonyl-acyl-carrierprotein- + 13-methyl-tetra-decanoyl-ACP => CO2 + ACP + 15-methyl-3-oxo-hexa-decanoyl-ACP | cytosol | 2.3.1.0 | - | -
15-methyl-3-oxo-hexa-decanoyl-ACP:NADP+ oxidoreductase | NADPH + H+ + 15-methyl-3-oxo-hexa-decanoyl-ACP => NADP + 15-methyl-3-hydroxy-hexa-decanoyl-ACP | cytosol | 1.1.1.0 | - | -
15-methyl-3-hydroxy-hexa-decanoyl-ACP hydro-lyase | 15-methyl-3-hydroxy-hexa-decanoyl-ACP => H2O + 15-methyl-trans-hexa-dec-2-enoyl-ACP | cytosol | 4.2.1.0 | - | -
15-methyl-trans-hexa-dec-2-enoyl-ACP:NADP+ oxidoreductase (A-specific) | NADPH + H+ + 15-methyl-trans-hexa-dec-2-enoyl-ACP => NADP + 15-methyl-hexa-decanoyl-ACP | cytosol | 1.3.1.0 | - | -
4-methyl-3-oxo-hexanoyl-ACP:NADP+ oxidoreductase | NADPH + H+ + 4-methyl-3-oxo-hexanoyl-ACP => NADP + 4-methyl-3-hydroxy-hexanoyl-ACP | cytosol | 1.1.1.0 | - | -
4-methyl-3-hydroxy-hexanoyl-ACP hydro-lyase | 4-methyl-3-hydroxy-hexanoyl-ACP => H2O + 4-methyl-trans-hex-2-enoyl-ACP | cytosol | 4.2.1.0 | - | -
4-methyl-trans-hex-2-enoyl-ACP:NADP+ oxidoreductase (A-specific) | NADPH + H+ + 4-methyl-trans-hex-2-enoyl-ACP => NADP + 4-methyl-hexanoyl-ACP | cytosol | 1.3.1.0 | - | -
4-methyl-hexanoyl-ACP:malonyl-[acyl-carrier-protein] C-acyltransferase (decarboxylating) | Malonyl-acyl-carrierprotein- + 4-methyl-hexanoyl-ACP => CO2 + ACP + 6-methyl-3-oxo-octanoyl-ACP | cytosol | 2.3.1.0 | - | -
6-methyl-3-oxo-octanoyl-ACP:NADP+ oxidoreductase | NADPH + H+ + 6-methyl-3-oxo-octanoyl-ACP => NADP + 6-methyl-3-hydroxy-octanoyl-ACP | cytosol | 1.1.1.0 | - | -
6-methyl-3-hydroxy-octanoyl-ACP hydro-lyase | 6-methyl-3-hydroxy-octanoyl-ACP => H2O + 6-methyl-trans-oct-2-enoyl-ACP | cytosol | 4.2.1.0 | - | -
6-methyl-trans-oct-2-enoyl-ACP:NADP+ oxidoreductase (A-specific) | NADPH + H+ + 6-methyl-trans-oct-2-enoyl-ACP => NADP + 6-methyl-octanoyl-ACP | cytosol | 1.3.1.0 | - | -
6-methyl-octanoyl-ACP:malonyl-[acyl-carrier-protein] C-acyltransferase (decarboxylating) | Malonyl-acyl-carrierprotein- + 6-methyl-octanoyl-ACP => CO2 + ACP + 8-methyl-3-oxo-decanoyl-ACP | cytosol | 2.3.1.0 | - | -
8-methyl-3-oxo-decanoyl-ACP:NADP+ oxidoreductase | NADPH + H+ + 8-methyl-3-oxo-decanoyl-ACP => NADP + 8-methyl-3-hydroxy-decanoyl-ACP | cytosol | 1.1.1.0 | - | -
8-methyl-3-hydroxy-decanoyl-ACP hydro-lyase | 8-methyl-3-hydroxy-decanoyl-ACP => H2O + 8-methyl-trans-dec-2-enoyl-ACP | cytosol | 4.2.1.0 | - | -
8-methyl-trans-dec-2-enoyl-ACP:NADP+ oxidoreductase (A-specific) | NADPH + H+ + 8-methyl-trans-dec-2-enoyl-ACP => NADP + 8-methyl-decanoyl-ACP | cytosol | 1.3.1.0 | - | -
8-methyl-decanoyl-ACP:malonyl-[acyl-carrier-protein] C-acyltransferase (decarboxylating) | Malonyl-acyl-carrierprotein- + 8-methyl-decanoyl-ACP => CO2 + ACP + 10-methyl-3-oxo-dodecanoyl-ACP | cytosol | 2.3.1.0 | - | -
10-methyl-3-oxo-dodecanoyl-ACP:NADP+ oxidoreductase | NADPH + H+ + 10-methyl-3-oxo-dodecanoyl-ACP => NADP + 10-methyl-3-hydroxy-dodecanoyl-ACP | cytosol | 1.1.1.0 | - | -
10-methyl-3-hydroxy-dodecanoyl-ACP hydro-lyase | 10-methyl-3-hydroxy-dodecanoyl-ACP => H2O + 10-methyl-trans-dodec-2-enoyl-ACP | cytosol | 4.2.1.0 | - | -
10-methyl-trans-dodec-2-enoyl-ACP:NADP+ oxidoreductase (A-specific) | NADPH + H+ + 10-methyl-trans-dodec-2-enoyl-ACP => NADP + 10-methyl-dodecanoyl-ACP | cytosol | 1.3.1.0 | - | -
10-methyl-dodecanoyl-ACP:malonyl-[acyl-carrier-protein] C-acyltransferase (decarboxylating) | Malonyl-acyl-carrierprotein- + 10-methyl-dodecanoyl-ACP => CO2 + ACP + 12-methyl-3-oxo-tetra-decanoyl-ACP | cytosol | 2.3.1.0 | - | -
12-methyl-3-oxo-tetra-decanoyl-ACP:NADP+ oxidoreductase | NADPH + H+ + 12-methyl-3-oxo-tetra-decanoyl-ACP => NADP + 12-methyl-3-hydroxy-tetra-decanoyl-ACP | cytosol | 1.1.1.0 | - | -
12-methyl-3-hydroxy-tetra-decanoyl-ACP hydro-lyase | 12-methyl-3-hydroxy-tetra-decanoyl-ACP => H2O + 12-methyl-trans-tetra-dec-2-enoyl-ACP | cytosol | 4.2.1.0 | - | -
12-methyl-trans-tetra-dec-2-enoyl-ACP:NADP+ oxidoreductase (A-specific) | NADPH + H+ + 12-methyl-trans-tetra-dec-2-enoyl-ACP => NADP + 12-methyl-tetra-decanoyl-ACP | cytosol | 1.3.1.0 | - | -
12-methyl-tetra-decanoyl-ACP:malonyl-[acyl-carrier-protein] C-acyltransferase (decarboxylating) | Malonyl-acyl-carrierprotein- + 12-methyl-tetra-decanoyl-ACP => CO2 + ACP + 14-methyl-3-oxo-hexa-decanoyl-ACP | cytosol | 2.3.1.0 | - | -
14-methyl-3-oxo-hexa-decanoyl-ACP:NADP+ oxidoreductase | NADPH + H+ + 14-methyl-3-oxo-hexa-decanoyl-ACP => NADP + 14-methyl-3-hydroxy-hexa-decanoyl-ACP | cytosol | 1.1.1.0 | - | -
14-methyl-3-hydroxy-hexa-decanoyl-ACP hydro-lyase | 14-methyl-3-hydroxy-hexa-decanoyl-ACP => H2O + 14-methyl-trans-hexa-dec-2-enoyl-ACP | cytosol | 4.2.1.0 | - | -
14-methyl-trans-hexa-dec-2-enoyl-ACP:NADP+ oxidoreductase (A-specific) | NADPH + H+ + 14-methyl-trans-hexa-dec-2-enoyl-ACP => NADP + 14-methyl-hexa-decanoyl-ACP | cytosol | 1.3.1.0 | - | -
DNA replication | => DNA replication | cytosol | - | 1423765_._4_._peg_._1027 and 1423765_._4_._peg_._1028 and 1423765_._4_._peg_._1036 and 1423765_._4_._peg_._1059 and 1423765_._4_._peg_._1065 and 1423765_._4_._peg_._1066 and 1423765_._4_._peg_._1078 and 1423765_._4_._peg_._1349 and 1423765_._4_._peg_._1746 and 1423765_._4_._peg_._202 and 1423765_._4_._peg_._203 and 1423765_._4_._peg_._206 and 1423765_._4_._peg_._207 and 1423765_._4_._peg_._209 and 1423765_._4_._peg_._2289 and 1423765_._4_._peg_._2307 and 1423765_._4_._peg_._2371 and 1423765_._4_._peg_._516 | -
ATP:guanidinoethyyl-methyl-phosphate phosphotransferase | ATP + Guanidinoethyl methyl phosphate <=> ADP + H+ + N'-Phosphoguanidinoethyl methyl phosphate | cytosol | 2.7.3.7 | 1423765_._4_._peg_._2055 | -
ATP:D-ribose-5-phosphate 1-phosphotransferase | ATP + H+ + ribose-5-phosphate <=> ADP + Ribose 1,5-bisphosphate | cytosol | 2.7.1.18 | 1423765_._4_._peg_._1661 | -
isopentadecanoyl-lipoteichoic acid synthesis (n=24), linked, glucose substituted | 24 UDP-glucose + Isopentadecanoyllipoteichoic acid (n=24), linked, unsubstituted <=> 24 UDP + Isopentadecanoyllipoteichoic acid (n=24), linked, glucose substituted | cytosol | 2.4.1.52 | 1423765_._4_._peg_._1327 | -
Deoxylimonate A-ring-lactonohydrolase | H2O + Deoxylimonate <=> H+ + Deoxylimononic acid D-ring-lactone | cytosol | 3.1.1.46 | 1423765_._4_._peg_._40 | -
isohexadecanoyl-phosphatidate cytidylyltransferase | CTP + 1,2-diisohexadecanoyl-sn-glycerol 3-phosphate <=> PPi + H+ + CDP-1,2-diisohexadecanoylglycerol | cytosol | 2.7.7.41 | 1423765_._4_._peg_._2258 | -
rxn03463 | CMP-N-acetylneuraminate + GT1a <=> CMP + H+ + GQ1 | cytosol | 2.4.99.8 | 1423765_._4_._peg_._2313 | -
Acylneuraminyl hydrolase | Neu5Ac + GT1b <=> H2O + GQ1 | cytosol | 3.2.1.18 | 1423765_._4_._peg_._1172 or 1423765_._4_._peg_._1840 or 1423765_._4_._peg_._1943 or 1423765_._4_._peg_._366 or 1423765_._4_._peg_._423 | -
Lactose galactohydrolase | H2O + LACT <=> D-Glucose + Galactose | cytosol | 3.2.1.108, 3.2.1.23 | (1423765_._4_._peg_._2207 or 1423765_._4_._peg_._84 or 1423765_._4_._peg_._931) or (1423765_._4_._peg_._2207 or 1423765_._4_._peg_._84 or 1423765_._4_._peg_._931) | -
Maltodextrin glucosidase (maltopentaose) | H2O + Maltopentaose <=> D-Glucose + Maltotetraose | cytosol | - | 1423765_._4_._peg_._107 or 1423765_._4_._peg_._2201 or 1423765_._4_._peg_._812 or 1423765_._4_._peg_._813 | -
Maltodextrin glucosidase (maltohexaose) | H2O + Maltohexaose <=> D-Glucose + Maltopentaose | cytosol | - | 1423765_._4_._peg_._107 or 1423765_._4_._peg_._2201 or 1423765_._4_._peg_._812 or 1423765_._4_._peg_._813 | -
Maltodextrin glucosidase (maltotetraose) | H2O + Maltotetraose <=> D-Glucose + Amylotriose | cytosol | - | 1423765_._4_._peg_._107 or 1423765_._4_._peg_._2201 or 1423765_._4_._peg_._812 or 1423765_._4_._peg_._813 | -
D-glucose aldose-ketose-isomerase | D-Glucose <=> D-Fructose | cytosol | 5.3.1.5 | 1423765_._4_._peg_._1973 or 1423765_._4_._peg_._1953 | -
ATP:D-fructose 6-phosphotransferase | ATP + D-Fructose <=> ADP + H+ + D-fructose-6-phosphate | cytosol | 2.7.1.1, 2.7.1.4 | 1423765_._4_._peg_._137 | -
ITP:D-fructose-6-phosphate 1-phosphotransferase | ITP + D-fructose-6-phosphate <=> H+ + IDP + D-fructose-1,6-bisphosphate | cytosol | 2.7.1.11 | 1423765_._4_._peg_._2499 | -
UTP:D-fructose-6-phosphate 1-phosphotransferase | UTP + D-fructose-6-phosphate <=> UDP + H+ + D-fructose-1,6-bisphosphate | cytosol | 2.7.1.11 | 1423765_._4_._peg_._2499 | -
ADP:D-fructose-6-phosphate 1-phosphotransferase | ADP + D-fructose-6-phosphate <=> AMP + 2 H+ + D-fructose-1,6-bisphosphate | cytosol | 2.7.1.146 | 1423765_._4_._peg_._1018 or 1423765_._4_._peg_._1341 | -
CTP:D-fructose-6-phosphate 1-phosphotransferase | CTP + D-fructose-6-phosphate <=> H+ + CDP + D-fructose-1,6-bisphosphate | cytosol | 2.7.1.11 | 1423765_._4_._peg_._2499 | -
D-mannose-6-phosphate aldose-ketose-isomerase | D-mannose-6-phosphate <=> D-fructose-6-phosphate | cytosol | 5.3.1.8 | 1423765_._4_._peg_._497 | -
D-glucose-6-phosphate aldose-ketose-isomerase | D-glucose-6-phosphate <=> D-fructose-6-phosphate | cytosol | 5.3.1.9 | 1423765_._4_._peg_._1953 | -
Maltodextrin glucosidase (maltoheptaose) | H2O + Maltoheptaose <=> D-Glucose + Maltohexaose | cytosol | - | 1423765_._4_._peg_._107 or 1423765_._4_._peg_._2201 or 1423765_._4_._peg_._812 or 1423765_._4_._peg_._813 | -
beta-glucosidase (methyl-alpha-D-glucoside) | H2O + alpha-Methyl-D-glucoside <=> D-Glucose + Methanol | cytosol | 3.2.1.21 | 1423765_._4_._peg_._1172 or 1423765_._4_._peg_._1840 or 1423765_._4_._peg_._1943 or 1423765_._4_._peg_._366 or 1423765_._4_._peg_._423 | -
beta-glucosidase | H2O + beta-Methylglucoside <=> D-Glucose + Methanol | cytosol | 3.2.1.21 | 1423765_._4_._peg_._1172 or 1423765_._4_._peg_._1840 or 1423765_._4_._peg_._1943 or 1423765_._4_._peg_._366 or 1423765_._4_._peg_._423 | -
Gal-beta1->3GalNAc-beta1->4Gal-beta1->4Glc-beta1->1'Cer galactohydrolase | H2O + GA1 <=> Galactose + GA2 | cytosol | 3.2.1.23 | 1423765_._4_._peg_._2207 or 1423765_._4_._peg_._84 or 1423765_._4_._peg_._931 | -
rxn06752 | H2O + GM2 <=> Neu5Ac + GA2 | cytosol | 3.2.1.18 | 1423765_._4_._peg_._1172 or 1423765_._4_._peg_._1840 or 1423765_._4_._peg_._1943 or 1423765_._4_._peg_._366 or 1423765_._4_._peg_._423 | -
rxn06394 | Neu5Ac + LacCer <=> H2O + GM3 | cytosol | 3.2.1.18 | 1423765_._4_._peg_._1172 or 1423765_._4_._peg_._1840 or 1423765_._4_._peg_._1943 or 1423765_._4_._peg_._366 or 1423765_._4_._peg_._423 | -
rxn03467 | H2O + GT1b <=> Neu5Ac + GD1b | cytosol | 3.2.1.18 | 1423765_._4_._peg_._1172 or 1423765_._4_._peg_._1840 or 1423765_._4_._peg_._1943 or 1423765_._4_._peg_._366 or 1423765_._4_._peg_._423 | -
rxn06760 | Neu5Ac + GM1 <=> H2O + GD1a | cytosol | 3.2.1.18 | 1423765_._4_._peg_._1172 or 1423765_._4_._peg_._1840 or 1423765_._4_._peg_._1943 or 1423765_._4_._peg_._366 or 1423765_._4_._peg_._423 | -
rxn03185 | CMP-N-acetylneuraminate + GD1a <=> CMP + H+ + GT1b | cytosol | 2.4.99.8 | 1423765_._4_._peg_._2313 | -
rxn06759 | CMP-N-acetylneuraminate + GM1 <=> CMP + H+ + GD1b | cytosol | 2.4.99.8 | 1423765_._4_._peg_._2313 | -
ATP:nucleoside-phosphate phosphotransferase | ATP + Nucleoside phosphate <=> ADP + NDP | cytosol | 2.7.4.4 | 1423765_._4_._peg_._2309 | -
myristoyl-lipoteichoic acid synthesis (n=24), unlinked, D-alanine substituted | 24 ATP + 24 D-Alanine + Myristoyllipoteichoic acid (n=24), linked, unsubstituted => 24 PPi + 24 AMP + 50 H+ + Myristoyllipoteichoic acid (n=24), linked, D-alanine substituted | cytosol | - | 1423765_._4_._peg_._373 | -
CDP-diacylglycerol synthetase (n-C14:1) | CTP + 1,2-ditetradec-7-enoyl-sn-glycerol 3-phosphate <=> PPi + H+ + CDP-1,2-ditetradec-7-enoylglycerol | cytosol | 2.7.7.41 | 1423765_._4_._peg_._2258 | -
O3-acetyl-L-serine:thiosulfate 2-amino-2-carboxyethyltransferase (reducing, L-cysteine-forming) | H2S2O3 + O-Acetyl-L-serine + trdrd => Acetate + H+ + Sulfite + L-Cysteine + trdox | cytosol | 2.5.1.47, 2.5.1.49 | 1423765_._4_._peg_._1428 | -
citrate oxaloacetate-lyase (forming acetate from the pro-S carboxymethyl group of citrate) | Citrate <=> Acetate + Oxaloacetate | cytosol | 4.1.3.6 | 1423765_._4_._peg_._1443 or 1423765_._4_._peg_._1444 or 1423765_._4_._peg_._1442 | -
rxn02687 | NAD + (R)-Mandelate <=> NADH + H+ + Benzoylformate | cytosol | 1.1.1.379, 1.2.1.- | 1423765_._4_._peg_._2484 | -
ATP:sedoheptulose 1-phosphotransferase | ATP + Volemulose <=> ADP + Sedoheptulose 1-phosphate | cytosol | 2.7.1.3 | 1423765_._4_._peg_._2084 | -
reduced-riboflavin:NAD+ oxidoreductase | NADH + 2 H+ + Riboflavin <=> NAD + Reduced riboflavin | cytosol | 1.5.1.30, 1.5.1.41 | 1423765_._4_._peg_._2316 | -
2-Acetolactate carboxy-lyase | H+ + ALCTT => CO2 + ACTN | cytosol | 4.1.1.5 | 1423765_._4_._peg_._1480 | -
NAD kinase (dTTP) | NAD + TTP <=> NADP + H+ + dTDP | cytosol | 2.7.1.23 | 1423765_._4_._peg_._2572 | -
methionyl aminopeptidase | H2O + gly-pro-L => Glycine + L-Proline | cytosol | - | 1423765_._4_._peg_._1093 or 1423765_._4_._peg_._1389 | -
FACOAL150(anteiso) | ATP + CoA + fa4 => PPi + AMP + fa4coa | cytosol | 6.2.1.3 | 1423765_._4_._peg_._1180 | -
isotetradecanoyl-phosphatidate cytidylyltransferase | CTP + 1,2-diisotetradecanoyl-sn-glycerol 3-phosphate <=> PPi + H+ + CDP-1,2-diisotetradecanoylglycerol | cytosol | 2.7.7.41 | 1423765_._4_._peg_._2258 | -
lactate oxidation | L-Lactate + Ubiquinone-8 => Pyruvate + Ubiquinol-8 | cytosol | 1.1.2.3 | 1423765_._4_._peg_._268 or 1423765_._4_._peg_._655 | -
2-Acetolactate pyruvate-lyase (carboxylating) | TPP + ALCTT <=> Pyruvate + 2-Hydroxyethyl-ThPP | cytosol | 2.2.1.6 | 1423765_._4_._peg_._1479 | -
Citramalyl-CoA hydro-lyase | Citramalyl-CoA <=> H2O + Itaconyl-CoA | cytosol | 4.2.1.56 | 1423765_._4_._peg_._386 | -
Biuret amidohydrolase | H2O + H+ + Biuret <=> CO2 + NH3 + Urea | cytosol | 3.5.1.84 | 1423765_._4_._peg_._1470 or 1423765_._4_._peg_._1730 | -
isopentadecanoyl-lipoteichoic acid synthesis (n=24), unlinked, D-alanine substituted | 24 ATP + 24 D-Alanine + Isopentadecanoyllipoteichoic acid (n=24), linked, unsubstituted => 24 PPi + 24 AMP + 48 H+ + Isopentadecanoyllipoteichoic acid (n=24), linked, D-alanine substituted | cytosol | - | 1423765_._4_._peg_._373 | -
Undecaprenyl-diphospho-N-acetylmuramoyl-(N-acetylglucosamine)- | ATP + NH3 + Undecaprenyl-diphospho-N-acetylmuramoyl-(N-acetylglucosamine)-L-alanyl-D-glutamyl-L-lysyl-D-alanyl-D-alanine => ADP + Phosphate + H+ + Undecaprenyl-diphospho-N-acetylmuramoyl-(N-acetylglucosamine)-L-alanyl-D-glutaminyl-L-lysyl-D-alanyl-D-alanine | cytosol | 6.3.1.2 | 1423765_._4_._peg_._2462 | -
guanylate kinase (GMP:dATP) | H+ + dATP + GMP <=> GDP + dADP | cytosol | - | 1423765_._4_._peg_._2309 | -
rxn03282 | NAD + 5beta-Cholestane-3alpha,7alpha,26-triol <=> NADH + H+ + 3alpha,7alpha-Dihydroxy-5beta-cholestan-26-al | cytosol | 1.1.1.1 | 1423765_._4_._peg_._1070 or 1423765_._4_._peg_._1831 or 1423765_._4_._peg_._1894 or 1423765_._4_._peg_._2150 | -
Isomaltose 6-alpha-D-glucanohydrolase | H2O + Brachiose => 2 D-Glucose | cytosol | 3.2.1.10 | 1423765_._4_._peg_._107 or 1423765_._4_._peg_._2201 or 1423765_._4_._peg_._812 or 1423765_._4_._peg_._813 | -
RNA transcription | => RNA transcription | cytosol | - | 1423765_._4_._peg_._200 and 1423765_._4_._peg_._2253 and 1423765_._4_._peg_._2290 and 1423765_._4_._peg_._30 and 1423765_._4_._peg_._31 and 1423765_._4_._peg_._606 and 1423765_._4_._peg_._640 and 1423765_._4_._peg_._641 and 1423765_._4_._peg_._889 | -
Lysophospholipase L1 (2-acylglycerophosphotidate, n-C14:1) (periplasm) | H2O + 1-tetradec-7-enoyl-sn-glycerol 3-phosphate => 2 H+ + Glycerol-3-phosphate + tetradecenoate | cytosol | 3.1.1.5 | 1423765_._4_._peg_._40 | -
N-Methylhexanamide amidohydrolase | H2O + N-Methylhexanamide <=> Methanamine + Hexanoate | cytosol | 3.5.1.39 | 1423765_._4_._peg_._2557 | -
CDP-diacylglycerol synthetase (n-C12:0) | CTP + 1,2-didodecanoyl-sn-glycerol 3-phosphate <=> PPi + H+ + CDP-1,2-didodecanoylglycerol | cytosol | 2.7.7.41 | 1423765_._4_._peg_._2258 | -
alpha-D-Hexose 1-phosphate 1,6-phosphomutase | alpha-D-Hexose 1-phosphate <=> alpha-D-Hexose 6-phosphate | cytosol | 5.4.2.2 | 1423765_._4_._peg_._2191 | -
Acetyl-CoA:maltose O-acetyltransferase | Acetyl-CoA + Maltose => CoA + Acetyl-maltose | cytosol | 2.3.1.79 | 1423765_._4_._peg_._1150 | -
isotetradecanoyl-lipoteichoic acid synthesis (n=24), unlinked, D-alanine substituted | 24 ATP + 24 D-Alanine + Isotetradecanoyllipoteichoic acid (n=24), linked, unsubstituted => 24 PPi + 24 AMP + 48 H+ + Isotetradecanoyllipoteichoic acid (n=24), linked, D-alanine substituted | cytosol | - | 1423765_._4_._peg_._373 | -
aminopeptidase | H2O + Ala-Leu => L-Alanine + L-Leucine | cytosol | 3.4.13.18 | 1423765_._4_._peg_._1093 or 1423765_._4_._peg_._1389 | -
Secondary_alcohol:NAD+ oxidoreductase | NAD + Secondary alcohol <=> NADH + H+ + Ketone | cytosol | 1.1.1.1 | 1423765_._4_._peg_._1070 or 1423765_._4_._peg_._1831 or 1423765_._4_._peg_._1894 or 1423765_._4_._peg_._2150 | -
myristoyl-lipoteichoic acid synthesis (n=24), linked, glucose substituted | 24 UDP-glucose + Myristoyllipoteichoic acid (n=24), linked, unsubstituted <=> 24 UDP + Myristoyllipoteichoic acid (n=24), linked, glucose substituted | cytosol | 2.4.1.52 | 1423765_._4_._peg_._1327 | -
FACOAL170(anteiso) | ATP + CoA + fa12 => PPi + AMP + fa12coa | cytosol | 6.2.1.3 | 1423765_._4_._peg_._1180 | -
Protein biosynthesis | => Protein biosynthesis | cytosol | - | (1423765_._4_._peg_._2338 or 1423765_._4_._peg_._526 or 1423765_._4_._peg_._586) and (1423765_._4_._peg_._2343 or 1423765_._4_._peg_._2379) and (1423765_._4_._peg_._585 or 1423765_._4_._peg_._619) and 1423765_._4_._peg_._1307 and 1423765_._4_._peg_._1353 and 1423765_._4_._peg_._1354 and 1423765_._4_._peg_._1687 and 1423765_._4_._peg_._1691 and 1423765_._4_._peg_._1715 and 1423765_._4_._peg_._1747 and 1423765_._4_._peg_._1748 and 1423765_._4_._peg_._1756 and 1423765_._4_._peg_._1855 and 1423765_._4_._peg_._201 and 1423765_._4_._peg_._208 and 1423765_._4_._peg_._210 and 1423765_._4_._peg_._217 and 1423765_._4_._peg_._2263 and 1423765_._4_._peg_._2282 and 1423765_._4_._peg_._2285 and 1423765_._4_._peg_._2296 and 1423765_._4_._peg_._2306 and 1423765_._4_._peg_._2320 and 1423765_._4_._peg_._2322 and 1423765_._4_._peg_._2344 and 1423765_._4_._peg_._2361 and 1423765_._4_._peg_._2362 and 1423765_._4_._peg_._2370 and 1423765_._4_._peg_._2396 and 1423765_._4_._peg_._2475 and 1423765_._4_._peg_._469 and 1423765_._4_._peg_._521 and 1423765_._4_._peg_._522 and 1423765_._4_._peg_._530 and 1423765_._4_._peg_._531 and 1423765_._4_._peg_._599 and 1423765_._4_._peg_._600 and 1423765_._4_._peg_._605 and 1423765_._4_._peg_._607 and 1423765_._4_._peg_._608 and 1423765_._4_._peg_._609 and 1423765_._4_._peg_._613 and 1423765_._4_._peg_._614 and 1423765_._4_._peg_._615 and 1423765_._4_._peg_._616 and 1423765_._4_._peg_._617 and 1423765_._4_._peg_._618 and 1423765_._4_._peg_._620 and 1423765_._4_._peg_._621 and 1423765_._4_._peg_._622 and 1423765_._4_._peg_._623 and 1423765_._4_._peg_._624 and 1423765_._4_._peg_._625 and 1423765_._4_._peg_._626 and 1423765_._4_._peg_._627 and 1423765_._4_._peg_._628 and 1423765_._4_._peg_._629 and 1423765_._4_._peg_._630 and 1423765_._4_._peg_._631 and 1423765_._4_._peg_._632 and 1423765_._4_._peg_._633 and 1423765_._4_._peg_._636 and 1423765_._4_._peg_._637 and 1423765_._4_._peg_._643 and 1423765_._4_._peg_._648 and 1423765_._4_._peg_._663 and 1423765_._4_._peg_._683 and 1423765_._4_._peg_._694 and 1423765_._4_._peg_._863 and 1423765_._4_._peg_._864 and 1423765_._4_._peg_._871 and 1423765_._4_._peg_._877 and 1423765_._4_._peg_._878 | -
CDP-diacylglycerol synthetase (n-C16:1) | CTP + 1,2-dihexadec-9-enoyl-sn-glycerol 3-phosphate <=> PPi + H+ + CDP-1,2-dihexadec-9-enoylglycerol | cytosol | 2.7.7.41 | 1423765_._4_._peg_._2258 | -
anteisopentadecanoyl-phosphatidate cytidylyltransferase | CTP + 1,2-dianteisopentadecanoyl-sn-glycerol 3-phosphate <=> PPi + H+ + CDP-1,2-dianteisopentadecanoylglycerol | cytosol | 2.7.7.41 | 1423765_._4_._peg_._2258 | -
Lysophospholipase L2 (2-acylglycerophosphoglycerol, n-C14:1) | H2O + 2-Acyl-sn-glycero-3-phosphoglycerol tetradec-7-enoyl => H+ + Glycerophosphoglycerol + tetradecenoate | cytosol | 3.1.1.5 | 1423765_._4_._peg_._40 | -
palmitoyl-lipoteichoic acid synthesis (n=24), unlinked, D-alanine substituted | 24 ATP + 24 D-Alanine + Palmitoyllipoteichoic acid (n=24), linked, unsubstituted => 24 PPi + 24 AMP + 48 H+ + Palmitoyllipoteichoic acid (n=24), linked, D-alanine substituted | cytosol | - | 1423765_._4_._peg_._373 | -
isohexadecanoyl-lipoteichoic acid synthesis (n=24), unlinked, D-alanine substituted | 24 ATP + 24 D-Alanine + Isohexadecanoyllipoteichoic acid (n=24), linked, unsubstituted => 24 PPi + 24 AMP + 48 H+ + Isohexadecanoyllipoteichoic acid (n=24), linked, D-alanine substituted | cytosol | - | 1423765_._4_._peg_._373 | -
Maltodextrin glucosidase (dextrin) | 5 H2O + Dextrin => 6 D-Glucose | cytosol | - | 1423765_._4_._peg_._107 or 1423765_._4_._peg_._2201 or 1423765_._4_._peg_._812 or 1423765_._4_._peg_._813 | -
anteisopentadecanoyl-lipoteichoic acid synthesis (n=24), linked, glucose substituted | 24 UDP-glucose + Anteisopentadecanoyllipoteichoic acid (n=24), linked, unsubstituted <=> 24 UDP + Anteisopentadecanoyllipoteichoic acid (n=24), linked, glucose substituted | cytosol | 2.4.1.52 | 1423765_._4_._peg_._1327 | -
UDPglucosamine 4-epimerase | UDP-glucosamine <=> UDP-galactosamine | cytosol | 5.1.3.16 | 1423765_._4_._peg_._1540 or 1423765_._4_._peg_._2235 | -
Arbutin 6-phosphate glucohydrolase | H2O + Arbutin-6P <=> D-glucose-6-phosphate + Quinol | cytosol | 3.2.1.86 | 1423765_._4_._peg_._1002 or 1423765_._4_._peg_._1140 or 1423765_._4_._peg_._1141 or 1423765_._4_._peg_._1167 or 1423765_._4_._peg_._1177 or 1423765_._4_._peg_._1207 or 1423765_._4_._peg_._1493 or 1423765_._4_._peg_._2077 or 1423765_._4_._peg_._2103 or 1423765_._4_._peg_._2104 or 1423765_._4_._peg_._2180 or 1423765_._4_._peg_._2225 or 1423765_._4_._peg_._301 or 1423765_._4_._peg_._423 or 1423765_._4_._peg_._598 or 1423765_._4_._peg_._742 or 1423765_._4_._peg_._915 | -
trehalose 6-phosphate:phosphate b-D-glucosyltransferase | Phosphate + Trehalose 6-phosphate <=> D-glucose-6-phosphate + beta-D-Glucose 1-phosphate | cytosol | 2.4.1.216 | 1423765_._4_._peg_._296 or 1423765_._4_._peg_._435 | -
6-phospho-beta-glucosidase | H2O + Salicin-6P => D-glucose-6-phosphate + Saligenin | cytosol | - | 1423765_._4_._peg_._1002 or 1423765_._4_._peg_._1140 or 1423765_._4_._peg_._1141 or 1423765_._4_._peg_._1167 or 1423765_._4_._peg_._1177 or 1423765_._4_._peg_._1207 or 1423765_._4_._peg_._1493 or 1423765_._4_._peg_._2077 or 1423765_._4_._peg_._2103 or 1423765_._4_._peg_._2104 or 1423765_._4_._peg_._2180 or 1423765_._4_._peg_._2225 or 1423765_._4_._peg_._301 or 1423765_._4_._peg_._423 or 1423765_._4_._peg_._598 or 1423765_._4_._peg_._742 or 1423765_._4_._peg_._915 | -
ATP:erythritol 4-phosphotransferase | ATP + Phycite <=> ADP + D-Erythritol 4-phosphate | cytosol | 2.7.1.27 | 1423765_._4_._peg_._1321 or 1423765_._4_._peg_._1322 or 1423765_._4_._peg_._738 | -
rxn04132 | H2O + 5-Hydroxyisourate => CO2 + H+ + (R)-Allantoin | cytosol | - | - | -
anteisopentadecanoyl-lipoteichoic acid synthesis (n=24), unlinked, D-alanine substituted | 24 ATP + 24 D-Alanine + Anteisopentadecanoyllipoteichoic acid (n=24), linked, unsubstituted => 24 PPi + 24 AMP + 47 H+ + Anteisopentadecanoyllipoteichoic acid (n=24), linked, D-alanine substituted | cytosol | - | 1423765_._4_._peg_._373 | -
Se-Adenosylselenohomocysteine hydrolase | H2O + Se-Adenosylselenohomocysteine <=> Adenosine + Selenohomocysteine | cytosol | 3.3.1.1 | 1423765_._4_._peg_._1204 | -
Lysophospholipase L2 (2-acylglycerophosphoethanolamine, n-C14:1) | H2O + 2-Acyl-sn-glycero-3-phosphoethanolamine tetradec-7-enoyl => H+ + Glycerophosphoethanolamine + tetradecenoate | cytosol | 3.1.1.5 | 1423765_._4_._peg_._40 | -
ATP:protein-L-histidine N(pi)-phosphotransferase | ATP + Protein histidine <=> ADP + H+ + Protein N-pros-phosphohistidine | cytosol | 2.7.13.1 | 1423765_._4_._peg_._177 or 1423765_._4_._peg_._1851 or 1423765_._4_._peg_._1859 or 1423765_._4_._peg_._1892 | -
FACOAL140(ISO) | ATP + CoA + fa1 => PPi + AMP + fa1coa | cytosol | 6.2.1.3 | 1423765_._4_._peg_._1180 | -
isotetradecanoyl-lipoteichoic acid synthesis (n=24), linked, glucose substituted | 24 UDP-glucose + Isotetradecanoyllipoteichoic acid (n=24), linked, unsubstituted <=> 24 UDP + Isotetradecanoyllipoteichoic acid (n=24), linked, glucose substituted | cytosol | 2.4.1.52 | 1423765_._4_._peg_._1327 | -
CDP-diacylglycerol synthetase (n-C18:1) | CTP + 1,2-dioctadec-11-enoyl-sn-glycerol 3-phosphate <=> PPi + H+ + CDP-1,2-dioctadec-11-enoylglycerol | cytosol | 2.7.7.41 | 1423765_._4_._peg_._2258 | -
rxn06750 | CMP-N-acetylneuraminate + GM2 <=> CMP + H+ + GD2 | cytosol | 2.4.99.8 | 1423765_._4_._peg_._2313 | -
malonate carboxy-lyase (biotin-independent/biotin-dependent) | H+ + Malonate => CO2 + Acetate | cytosol | 4.1.1.88, 4.1.1.89 | 1423765_._4_._peg_._2515 and 1423765_._4_._peg_._2515 and 1423765_._4_._peg_._2518 | -
CDP-diacylglycerol synthetase (n-C16:0) | CTP + 1,2-dihexadecanoyl-sn-glycerol 3-phosphate <=> PPi + H+ + CDP-1,2-dihexadecanoylglycerol | cytosol | 2.7.7.41 | 1423765_._4_._peg_._2258 | -
[Protein]-L-serine epimerase | Protein serine <=> [Protein]-D-serine | cytosol | 5.1.1.16 | 1423765_._4_._peg_._461 | -
FACOAL170(ISO) | ATP + CoA + fa11 => PPi + AMP + fa11coa | cytosol | 6.2.1.3 | 1423765_._4_._peg_._1180 | -
CMP-N-acetylneuraminate:alpha-N-acetylneuraminyl-2,3-beta-D-galactoside alpha-2,8-N-acetylneuraminyltransferase | CMP-N-acetylneuraminate + alpha-N-Acetylneuraminyl-2,3-beta-D-galactosyl-R <=> CMP + H+ + alpha-N-Acetylneuraminyl-2,8-alpha-N-acetylneuraminyl-2,3-beta-D- galactosyl-R | cytosol | 2.4.99.8 | 1423765_._4_._peg_._2313 | -
Lysophospholipase L1 (2-acylglycerophosphoethanolamine, n-C18:0) (periplasm) | H2O + H+ + L-2-Lysophosphatidylethanolamine => Glycerophosphoethanolamine + ocdca | cytosol | 3.1.1.5 | 1423765_._4_._peg_._40 | -
S-Methyl-3-phospho-1-thio-D-glycerate phosphohydrolase | H2O + S-Methyl-3-phospho-1-thio-D-glycerate <=> Phosphate + H+ + S-Methyl-1-thio-D-glycerate | cytosol | 3.1.3.14 | 1423765_._4_._peg_._305 | -
isohexadecanoyl-lipoteichoic acid synthesis (n=24), linked, glucose substituted | 24 UDP-glucose + Isohexadecanoyllipoteichoic acid (n=24), linked, unsubstituted <=> 24 UDP + Isohexadecanoyllipoteichoic acid (n=24), linked, glucose substituted | cytosol | 2.4.1.52 | 1423765_._4_._peg_._1327 | -
Lysolecithin 2,3-acylmutase | 3-Lysolecithin <=> 2-Lysolecithin | cytosol | 5.4.1.1 | 1423765_._4_._peg_._1877 or 1423765_._4_._peg_._2532 | -
FACOAL150(ISO) | ATP + CoA + fa3 => PPi + AMP + fa3coa | cytosol | 6.2.1.3 | 1423765_._4_._peg_._1180 | -
isopentadecanoyl-phosphatidate cytidylyltransferase | CTP + 1,2-diisopentadecanoyl-sn-glycerol 3-phosphate <=> PPi + H+ + CDP-1,2-diisopentadecanoylglycerol | cytosol | 2.7.7.41 | 1423765_._4_._peg_._2258 | -
Dihydrolipoamide:NAD+ oxidoreductase | NAD + Dihydrolipoamide <=> NADH + H+ + Lipoamide | cytosol | 1.8.1.4 | 1423765_._4_._peg_._1735 | -
2-oxoglutarate:[dihydrolipoyllysine-residue succinyltransferase]-lipoyllysine 2-oxidoreductase (decarboxylating, acceptor-succinylating) | 2-Oxoglutarate + H+ + Lipoamide <=> CO2 + S-Succinyldihydrolipoamide | cytosol | 1.2.4.2 | 1423765_._4_._peg_._1285 | -
Lysophospholipase L2 (2-acylglycerophosphotidate, n-C14:1) | H2O + 2-tetradec-7-enoyl-sn-glycerol 3-phosphate => 2 H+ + Glycerol-3-phosphate + tetradecenoate | cytosol | 3.1.1.5 | 1423765_._4_._peg_._40 | -
6-phospho-beta-D-glucosyl-(1->4)-D-glucose 6-phosphoglucohydrolase | H2O + cellobiose 6-phoshate => D-Glucose + D-glucose-6-phosphate | cytosol | 3.2.1.86 | (1423765_._4_._peg_._1002 or 1423765_._4_._peg_._1140 or 1423765_._4_._peg_._1141 or 1423765_._4_._peg_._1167 or 1423765_._4_._peg_._1177 or 1423765_._4_._peg_._1207 or 1423765_._4_._peg_._1493 or 1423765_._4_._peg_._2077 or 1423765_._4_._peg_._2103 or 1423765_._4_._peg_._2104 or 1423765_._4_._peg_._2180 or 1423765_._4_._peg_._2225 or 1423765_._4_._peg_._301 or 1423765_._4_._peg_._423 or 1423765_._4_._peg_._598 or 1423765_._4_._peg_._742 or 1423765_._4_._peg_._915) or (1423765_._4_._peg_._1002 or 1423765_._4_._peg_._1140 or 1423765_._4_._peg_._1141 or 1423765_._4_._peg_._1167 or 1423765_._4_._peg_._1177 or 1423765_._4_._peg_._1207 or 1423765_._4_._peg_._1493 or 1423765_._4_._peg_._2077 or 1423765_._4_._peg_._2103 or 1423765_._4_._peg_._2104 or 1423765_._4_._peg_._2180 or 1423765_._4_._peg_._2225 or 1423765_._4_._peg_._301 or 1423765_._4_._peg_._423 or 1423765_._4_._peg_._598 or 1423765_._4_._peg_._742 or 1423765_._4_._peg_._915) | -
Undecaprenyl-diphospho-N-acetylmuramoyl-(N-acetylglucosamine)- | ATP + NH3 + Undecaprenyl-diphospho-N-acetylmuramoyl--N-acetylglucosamine-L-ala-D-glu-meso-2-6-diaminopimeloyl-D-ala-D-ala => ADP + Phosphate + H+ + Undecaprenyl-diphospho-N-acetylmuramoyl-(N-acetylglucosamine)-L-alanyl-D-glutaminyl-meso-2,6-diaminopimeloyl-D-alanyl-D-alanine | cytosol | 6.3.1.2 | 1423765_._4_._peg_._2462 | -
adenylate kinase (Inorganic triphosphate) | AMP + Triphosphate <=> ADP + PPi | cytosol | - | 1423765_._4_._peg_._611 | -
rxn04133 | H2O + 5-Hydroxyisourate => CO2 + H+ + Allantoin | cytosol | - | - | -
hydrogen peroxide reductase (thioredoxin) | H2O2 + trdrd => 2 H2O + trdox | cytosol | 1.11.1.- | Thioredoxin or Thioredoxin | -
CDP-diacylglycerol synthetase (n-C14:0) | CTP + 1,2-ditetradecanoyl-sn-glycerol 3-phosphate <=> PPi + H+ + CDP-1,2-ditetradecanoylglycerol | cytosol | 2.7.7.41 | 1423765_._4_._peg_._2258 | -
2-dehydropantoate formaldehyde-lyase (3-methyl-2-oxobutanoate-forming) | 2-Dehydropantoate <=> Formaldehyde + 3-Methyl-2-oxobutanoate | cytosol | 2.1.2.11, 4.1.2.12 | 1423765_._4_._peg_._2268 | -
formaldehyde:NAD+ oxidoreductase (mycothiol-formylating) | NAD + Formaldehyde + Mycothiol <=> NADH + H+ + S-Formylmycothiol | cytosol | 1.2.1.-, 1.2.1.66 | 1423765_._4_._peg_._2484 | -
rxn11584 | H2O + Aryl dialkyl phosphate <=> H+ + Phenol + Dialkyl phosphate | cytosol | 3.1.8.1 | 1423765_._4_._peg_._572 | -
2-octaprenylphenol hydroxylase | O2 + 2 2-Octaprenylphenol => 2 2-Octaprenyl-6-hydroxyphenol | cytosol | - | - | -
2-octaprenyl-6-methoxyphenol hydroxylase | O2 + 2-Octaprenyl-6-methoxyphenol => H2O + 2-Octaprenyl-6-methoxy-1,4-benzoquinone | cytosol | - | - | -
trans-hexaprenyltranstransferase | Isopentenyldiphosphate + all-trans-Hexaprenyl diphosphate => PPi + H+ + all-trans-Heptaprenyl diphosphate | cytosol | 2.5.1.-, 2.5.1.30 | - | -
rxn12008 | Isopentenyldiphosphate + all-trans-Heptaprenyl diphosphate => PPi + H+ + Farnesylfarnesylgeraniol | cytosol | 2.5.1.- | - | -
Adenosine 3',5'-bisphosphate 3'-phosphohydrolase | H2O + Adenosine 3-5-bisphosphate => Phosphate + AMP | cytosol | 3.1.3.7 | - | -
TECA4S | H2O + 30 UDP-glucose + 30 UDP-N-acetyl-D-galactosamine => 30 UDP + 30 H+ + 30 UMP + tcam | cytosol | - | - | -
CDP-glycerol:poly(glycerophosphate) glycerophosphotransferase | 45 CDPglycerol + N-Acetyl-beta-D-mannosaminyl-1,4-N-acetyl-D- glucosaminyldiphosphoundecaprenol => 45 CMP + 45 H+ + Prenol-45n teichoic acid | cytosol | 2.7.8.12 | - | -
Poly(glycerol-phosphate) alpha-glucosyltransferase | 45 UDP-glucose + Prenol-45n teichoic acid <=> 45 UDP + Prenol-45n teichoic acid-glucose substituted | cytosol | 2.4.1.52 | 1423765_._4_._peg_._1327 | -
D-alanine-poly(phosphoribitol) ligase | 45 ATP + 45 D-Alanine + Prenol-45n teichoic acid => 45 PPi + 45 AMP + 90 H+ + Prenol-45n teichoic acid-alanine substituted | cytosol | 6.1.1.13 | 1423765_._4_._peg_._370 and 1423765_._4_._peg_._371 and 1423765_._4_._peg_._373 | -
L-Lactate dehydrogenase (menaquinone) | L-Lactate + Menaquinone 8 => Pyruvate + Menaquinol 8 | cytosol | 1.1.2.3 | 1423765_._4_._peg_._268 or 1423765_._4_._peg_._655 | -
S-Adenosyl-L-methionine:unsaturated-phospholipid methyltransferase (methenylating) | S-Adenosyl-L-methionine + Phospholipid olefinic fatty acid <=> S-Adenosyl-homocysteine + H+ + Phospholipid methylene fatty acid | cytosol | 2.1.1.16 | 1423765_._4_._peg_._392 | -
S-adenosylmethione:2-demthylmenaquinone methyltransferase (menaquinone 7) | S-Adenosyl-homocysteine + H+ + Menaquinone 7 => S-Adenosyl-L-methionine + 2dmmq7 | cytosol | - | - | -
S-adenosylmethione:2-demethylmenaquinone methyltransferase | S-Adenosyl-L-methionine + 2-Demethylmenaquinone 8 => S-Adenosyl-homocysteine + H+ + Menaquinone 8 | cytosol | - | - | -
1,4-dihydroxy-2-naphthoate octaprenyltransferase | NADH + CO2 + PPi + H+ + 2dmmq7 => NAD + 1-4-Dihydroxy-2-naphthoate + all-trans-Heptaprenyl diphosphate | cytosol | - | - | -